folate transformations II in an organism or community that the file does not name
Subsystem of CFT073 (PaulineGHG/aucomana), a genome-scale metabolic model of an organism or community that the file does not name. It holds 9 reactions and 13 genes.

1. 5-Formyltetrahydrofolate cyclo-ligase (ADP-forming)
   a (6S)-5-formyltetrahydrofolate + ATP => a 5,10-methenyltetrahydrofolate + ADP + phosphate  (cytosol)
   Genes: c3493

2. 5,10-Methenyltetrahydrofolate 5-hydrolase(decyclizing)
   a 5,10-methenyltetrahydrofolate + H2O <=> an N10-formyltetrahydrofolate + H+  (cytosol)
   Genes: c0645

3. 5,10-methylenetetrahydrofolate:NADP+ oxidoreductase
   a 5,10-methylenetetrahydrofolate + NADP+ <=> a 5,10-methenyltetrahydrofolate + NADPH  (cytosol)
   Genes: c0645

4. 5-methyltetrahydrofolate--homocysteine methyltransferase
   L-homocysteine + a 5-methyltetrahydrofolate => L-methionine + a tetrahydrofolate  (cytosol)
   Genes: (c4976) or (c4750)

5. Formate:tetrahydrofolate ligase (ADP-forming)
   formate + a tetrahydrofolate + ATP => an N10-formyltetrahydrofolate + ADP + phosphate  (cytosol)
   Genes: c2602

6. Glycine cleavage system H protein
   glycine + a tetrahydrofolate + NAD+ <=> a 5,10-methylenetetrahydrofolate + ammonium + CO2 + NADH  (cytosol)
   Genes: (c3483) or (c3484) or (c3485)

7. Serine hydroxymethyltransferase
   L-serine + a tetrahydrofolate <=> a 5,10-methylenetetrahydrofolate + glycine + H2O  (cytosol)
   Genes: c3073

8. Thymidylate synthase
   a 5,10-methylenetetrahydrofolate + dUMP => dTMP + a 7,8-dihydrofolate  (cytosol)
   Genes: (c3422) or (c4795)

9. Dihydrofolate reductase
   a 7,8-dihydrofolate + NADPH + H+ => a tetrahydrofolate + NADP+  (cytosol)
   Genes: (c0058) or (c1998)